Porphyrin metabolism - Diaphorobacter sp. MNS-0
KEGG pathway dim00860
Organism: Diaphorobacter sp. MNS-0 (Prokaryotes > Bacteria > Betaproteobacteria > Diaphorobacter)
The steps and any description are KEGG's general ones. This genome's genes are matched to them by orthology.
Only part of this genome's gene assignments is listed here.
Class: Metabolism > Metabolism of cofactors and vitamins

Porphyrins are a group of chemical compounds with the backbone ring structure consisting of four linked pyrrole units. Metal complexes of porphyrins, as well as those of corrinoids with the one-carbon shorter ring structure, play important biological roles. They include iron-containing heme, magnesium-containing chlorophyll, nickel-containing coenzyme F430 and cobalt-containing cobamide (such as vitamin B12 coenzyme) as shown in this map.

Heme biosynthesis, plants and bacteria, glutamate => heme (module M00121, complete in this genome):
(1) L-Glutamate => L-Glutamyl-tRNA(Glu). tRNA(Glu) + L-Glutamate + ATP <=> L-Glutamyl-tRNA(Glu) + Diphosphate + AMP (R05578, EC 6.1.1.17). Catalysed by glutamyl-tRNA synthetase: gltX (K2L43_11600).
(2) L-Glutamyl-tRNA(Glu) => (S)-4-Amino-5-oxopentanoate. L-Glutamyl-tRNA(Glu) + NADPH + H+ <=> (S)-4-Amino-5-oxopentanoate + tRNA(Glu) + NADP+ (R04109, EC 1.2.1.70). Catalysed by glutamyl-tRNA reductase: hemA (K2L43_04455).
(3) (S)-4-Amino-5-oxopentanoate => 5-Aminolevulinate. 5-Aminolevulinate <=> (S)-4-Amino-5-oxopentanoate (R02272, EC 5.4.3.8). Catalysed by glutamate-1-semialdehyde 2,1-aminomutase: hemL (K2L43_15500).
(4) 5-Aminolevulinate => Porphobilinogen. 2 5-Aminolevulinate <=> Porphobilinogen + 2 H2O (R00036, EC 4.2.1.24). Catalysed by porphobilinogen synthase: hemB (K2L43_01535).
(5) Porphobilinogen => Hydroxymethylbilane. 4 Porphobilinogen + H2O <=> Hydroxymethylbilane + 4 Ammonia (R00084, EC 2.5.1.61). Catalysed by hydroxymethylbilane synthase: hemC (K2L43_12380).
(6) Hydroxymethylbilane => Uroporphyrinogen III. Reaction R03165.
(7) Uroporphyrinogen III => Coproporphyrinogen III. Uroporphyrinogen III <=> Coproporphyrinogen III + 4 CO2 (R03197, EC 4.1.1.37). Catalysed by uroporphyrinogen decarboxylase: hemE (K2L43_17005).
(8) Coproporphyrinogen III => Protoporphyrinogen IX. Coproporphyrinogen III + Oxygen <=> Protoporphyrinogen IX + 2 CO2 + 2 H2O (R03220, EC 1.3.3.3). Catalysed by coproporphyrinogen III oxidase: hemF (K2L43_10290). Alternatively: Coproporphyrinogen III + 2 S-Adenosyl-L-methionine <=> Protoporphyrinogen IX + 2 CO2 + 2 L-Methionine + 2 5'-Deoxyadenosine (R06895, EC 1.3.98.3). Catalysed by oxygen-independent coproporphyrinogen III oxidase: hemN (K2L43_05600).
(9) Protoporphyrinogen IX => Protoporphyrin. Reaction R03222 or R09489 or R12605.
(10) Protoporphyrin => Heme. Protoporphyrin + Fe2+ <=> Heme + 2 H+ (R00310, EC 4.98.1.1). Catalysed by protoporphyrin/coproporphyrin ferrochelatase: hemH (K2L43_11325).

Further reactions:
Uroporphyrinogen III => Precorrin 2. 2 S-Adenosyl-L-methionine + Uroporphyrinogen III <=> 2 S-Adenosyl-L-homocysteine + Precorrin 2 (R03194, EC 2.1.1.107). Catalysed by uroporphyrin-III C-methyltransferase: cobA (K2L43_10225), cobA (K2L43_12155).
Cobyrinate => Cob(II)yrinate a,c diamide. Cobyrinate + 2 L-Glutamine + 2 ATP + 2 H2O <=> Cob(II)yrinate a,c diamide + 2 L-Glutamate + 2 ADP + 2 Orthophosphate (R05815, EC 6.3.5.11). Catalysed by cobyrinic acid a,c-diamide synthase: K2L43_05625.
Hydrogenobyrinate => Hydrogenobyrinate a,c diamide. Hydrogenobyrinate + 2 L-Glutamine + 2 ATP + 2 H2O <=> Hydrogenobyrinate a,c diamide + 2 Orthophosphate + 2 L-Glutamate + 2 ADP (R05224, EC 6.3.5.9). Catalysed by cobyrinic acid a,c-diamide synthase: K2L43_05625.
Cob(II)yrinate a,c diamide => Adenosyl cobyrinate a,c diamide. 2 ATP + 2 Cob(II)yrinate a,c diamide + [Reduced NADPH---hemoprotein reductase] <=> 2 Triphosphate + 2 Adenosyl cobyrinate a,c diamide + [Oxidized NADPH---hemoprotein reductase] (R12184, EC 2.5.1.17). Catalysed by cob(I)alamin adenosyltransferase: cobO (K2L43_05655).
Dimethylbenzimidazole => N1-(5-Phospho-alpha-D-ribosyl)-5,6-dimethylbenzimidazole. Nicotinate D-ribonucleotide + Dimethylbenzimidazole <=> Nicotinate + N1-(5-Phospho-alpha-D-ribosyl)-5,6-dimethylbenzimidazole + H+ (R04148, EC 2.4.2.21). Catalysed by nicotinate-nucleotide--dimethylbenzimidazole phosphoribosyltransferase: cobT (K2L43_13545).
N1-(5-Phospho-alpha-D-ribosyl)-5,6-dimethylbenzimidazole => alpha-Ribazole. N1-(5-Phospho-alpha-D-ribosyl)-5,6-dimethylbenzimidazole + H2O <=> alpha-Ribazole + Orthophosphate (R04594, EC 3.1.3.73). Catalysed by alpha-ribazole phosphatase: K2L43_03605.
Coproporphyrin III => Fe-coproporphyrin III. Fe-coproporphyrin III + 2 H+ <=> Coproporphyrin III + Fe2+ (R11329, EC 4.99.1.9). Catalysed by protoporphyrin/coproporphyrin ferrochelatase: hemH.
Cob(I)yrinate a,c diamide => Adenosyl cobyrinate a,c diamide. Cob(I)yrinate a,c diamide + ATP <=> Adenosyl cobyrinate a,c diamide + Triphosphate (R05220, EC 2.5.1.17). Catalysed by cob(I)alamin adenosyltransferase: cobO.
Uroporphyrinogen I => Coproporphyrinogen I. Uroporphyrinogen I <=> Coproporphyrinogen I + 4 CO2 (R04972, EC 4.1.1.37). Catalysed by uroporphyrinogen decarboxylase: hemE.
Fe2+ => Fe3+. Oxygen + 4 Fe2+ + 4 H+ <=> 4 Fe3+ + 2 H2O (R00078, EC 1.16.3.1). Catalysed by bacterioferritin: bfr (K2L43_05505).
Heme => Heme O. Heme + H2O + trans,trans-Farnesyl diphosphate <=> Heme O + Diphosphate (R07411, EC 2.5.1.141). Catalysed by heme o synthase: cyoE (K2L43_15230).
Cob(I)alamin => Cobamide coenzyme. ATP + Cob(I)alamin <=> Triphosphate + Cobamide coenzyme (R01492, EC 2.5.1.17). Catalysed by cob(I)alamin adenosyltransferase: cobO.
Cobinamide => Adenosyl cobinamide. ATP + Cobinamide <=> Triphosphate + Adenosyl cobinamide (R07268, EC 2.5.1.17). Catalysed by cob(I)alamin adenosyltransferase: cobO.

Modules complete in this genome:
Heme biosynthesis, plants and bacteria, glutamate => heme (M00121)
Cobalamin biosynthesis, cobyrinate a,c-diamide => cobalamin (M00122)
